One subsystem of Path2Models BMID000000140998, a genome-scale metabolic model of Borrelia turicatae (strain 91E135): 1 reaction and 2 genes.
The model assigns no subsystems; reactions are grouped by the KEGG pathway of their KEGG reaction, so a group may be only a fragment of its pathway. Arrows are two-way because the pipeline did not curate directions.

1. Palmitoyl-CoA hydrolase, EC 3.1.2.2, 3.1.2.22
   H2O + palmitoyl-CoA <-> H(+) + palmitate + CoA  (intracellular)
   Genes: BT0137 or BT0593

Subsystem: Biosynthesis of unsaturated fatty acids